A KEGG organism pathway
Organism: Brucella suis bv. 2 Bs364CITA (Prokaryotes > Bacteria > Alphaproteobacteria > Brucella)
Genes are placed on KEGG's reference pathway by orthology. The organism may not use every step.

## Reaction sequence 1
1) Acetyl-CoA + Oxaloacetate <=> Citrate. Citrate + CoA <=> Acetyl-CoA + H2O + Oxaloacetate (R00351, EC 2.3.3.1). Catalysed by citrate synthase: gltA (BSSP2_I1167).
2) Citrate <=> Isocitrate. Citrate <=> cis-Aconitate + H2O (R01325, EC 4.2.1.3). Catalysed by aconitate hydratase: BSSP2_I0088. Then: Isocitrate <=> cis-Aconitate + H2O (R01900, EC 4.2.1.3). Catalysed by aconitate hydratase: BSSP2_I0088. Alternatively: Citrate <=> Isocitrate (R01324, EC 4.2.1.3). Catalysed by aconitate hydratase: BSSP2_I0088.
3) Isocitrate => 2-Oxoglutarate. Isocitrate + NADP+ <=> Oxalosuccinate + NADPH + H+ (R01899, EC 1.1.1.42). Catalysed by isocitrate dehydrogenase: BSSP2_I1217. Then: Oxalosuccinate <=> 2-Oxoglutarate + CO2 (R00268, EC 1.1.1.42). Catalysed by isocitrate dehydrogenase: BSSP2_I1217. Alternatively: Isocitrate + NADP+ <=> 2-Oxoglutarate + CO2 + NADPH + H+ (R00267, EC 1.1.1.42). Catalysed by isocitrate dehydrogenase: BSSP2_I1217.
4) 2-Oxoglutarate + Enzyme N6-(lipoyl)lysine => [Dihydrolipoyllysine-residue succinyltransferase] S-succinyldihydrolipoyllysine. 2-Oxoglutarate + Thiamin diphosphate <=> 3-Carboxy-1-hydroxypropyl-ThPP + CO2 (R00621, EC 1.2.4.2). Catalysed by 2-oxoglutarate dehydrogenase E1 component: sucA (BSSP2_I1730). Then: 3-Carboxy-1-hydroxypropyl-ThPP + Enzyme N6-(lipoyl)lysine <=> [Dihydrolipoyllysine-residue succinyltransferase] S-succinyldihydrolipoyllysine + Thiamin diphosphate (R03316, EC 1.2.4.2). Catalysed by 2-oxoglutarate dehydrogenase E1 component: sucA. Alternatively: 2-Oxoglutarate + Enzyme N6-(lipoyl)lysine <=> [Dihydrolipoyllysine-residue succinyltransferase] S-succinyldihydrolipoyllysine + CO2 (R01700, EC 1.2.4.2). Catalysed by 2-oxoglutarate dehydrogenase E1 component: sucA.
5) [Dihydrolipoyllysine-residue succinyltransferase] S-succinyldihydrolipoyllysine <=> Succinyl-CoA + Enzyme N6-(dihydrolipoyl)lysine. Succinyl-CoA + Enzyme N6-(dihydrolipoyl)lysine <=> CoA + [Dihydrolipoyllysine-residue succinyltransferase] S-succinyldihydrolipoyllysine (R02570, EC 2.3.1.61). Catalysed by 2-oxoglutarate dehydrogenase E2 component (dihydrolipoamide succinyltransferase): sucB (BSSP2_I1729).
6) Enzyme N6-(dihydrolipoyl)lysine <=> Enzyme N6-(lipoyl)lysine. Enzyme N6-(dihydrolipoyl)lysine + NAD+ <=> Enzyme N6-(lipoyl)lysine + NADH + H+ (R07618, EC 1.8.1.4). Catalysed by dihydrolipoyl dehydrogenase: lpdA-1 (BSSP2_I1146), BSSP2_II0487, lpdA (BSSP2_I1725).
7) Succinyl-CoA <=> Succinate. ATP + Succinate + CoA <=> ADP + Orthophosphate + Succinyl-CoA (R00405, EC 6.2.1.5). Catalysed by succinyl-CoA synthetase alpha subunit: BSSP2_I1732; succinyl-CoA synthetase beta subunit: BSSP2_I1733. Alternatively: Succinyl-CoA + Acetate <=> Acetyl-CoA + Succinate (R10343, EC 2.8.3.18). Catalysed by succinyl-CoA:acetate CoA-transferase: BSSP2_I1076.
8) Succinate <=> Fumarate. Quinone + Succinate <=> Hydroquinone + Fumarate (R02164, EC 1.3.5.1). Catalysed by succinate dehydrogenase flavoprotein subunit: sdhA (BSSP2_I1708); succinate dehydrogenase iron-sulfur subunit: BSSP2_I1707; succinate dehydrogenase cytochrome b subunit: BSSP2_I1710; succinate dehydrogenase membrane anchor subunit: sdhD (BSSP2_I1709).
9) Fumarate <=> (S)-Malate. (S)-Malate <=> Fumarate + H2O (R01082, EC 4.2.1.2). Catalysed by fumarate hydratase, class I: BSSP2_I0975; fumarate hydratase, class II: BSSP2_II0157.
10) (S)-Malate <=> Oxaloacetate. (S)-Malate + NAD+ <=> Oxaloacetate + NADH + H+ (R00342, EC 1.1.1.37). Catalysed by malate dehydrogenase: mdh (BSSP2_I1734).

## Reaction sequence 2
1) Pyruvate + Thiamin diphosphate => 2-(alpha-Hydroxyethyl)thiamine diphosphate. Pyruvate + Thiamin diphosphate <=> 2-(alpha-Hydroxyethyl)thiamine diphosphate + CO2 (R00014, EC 1.2.4.1). Catalysed by pyruvate dehydrogenase E1 component subunit alpha: BSSP2_I1149; pyruvate dehydrogenase E1 component subunit beta: BSSP2_I1148.
2) 2-(alpha-Hydroxyethyl)thiamine diphosphate + Enzyme N6-(lipoyl)lysine <=> [Dihydrolipoyllysine-residue acetyltransferase] S-acetyldihydrolipoyllysine + Thiamin diphosphate (R03270, EC 1.2.4.1). Catalysed by pyruvate dehydrogenase E1 component subunit alpha: BSSP2_I1149; pyruvate dehydrogenase E1 component subunit beta: BSSP2_I1148.
3) [Dihydrolipoyllysine-residue acetyltransferase] S-acetyldihydrolipoyllysine <=> Acetyl-CoA + Enzyme N6-(dihydrolipoyl)lysine. Acetyl-CoA + Enzyme N6-(dihydrolipoyl)lysine <=> CoA + [Dihydrolipoyllysine-residue acetyltransferase] S-acetyldihydrolipoyllysine (R02569, EC 2.3.1.12). Catalysed by pyruvate dehydrogenase E2 component (dihydrolipoyllysine-residue acetyltransferase): aceF (BSSP2_I1147), BSSP2_II0002.
  Alternative to steps 1-3: Pyruvate => Acetyl-CoA. Pyruvate + CoA + NAD+ <=> Acetyl-CoA + CO2 + NADH + H+ (R00209, EC 1.2.1.104). Catalysed by pyruvate dehydrogenase E1 component subunit alpha: BSSP2_I1149; pyruvate dehydrogenase E1 component subunit beta: BSSP2_I1148; dihydrolipoyl dehydrogenase: lpdA-1, BSSP2_II0487, lpdA; pyruvate dehydrogenase E2 component (dihydrolipoyllysine-residue acetyltransferase): aceF, BSSP2_II0002.
4) Enzyme N6-(dihydrolipoyl)lysine <=> Enzyme N6-(lipoyl)lysine. Reaction R07618 (lpdA-1, BSSP2_II0487, lpdA), as in step 6 of reaction sequence 1.

## Further reactions
  Oxaloacetate => Phosphoenolpyruvate. ATP + Oxaloacetate <=> ADP + Phosphoenolpyruvate + CO2 (R00341, EC 4.1.1.49). Catalysed by phosphoenolpyruvate carboxykinase (ATP): pckA (BSSP2_I1893).
  Pyruvate => Oxaloacetate. ATP + Pyruvate + HCO3- <=> ADP + Orthophosphate + Oxaloacetate (R00344, EC 6.4.1.1). Catalysed by pyruvate carboxylase: pyc (BSSP2_II1224).

## Compounds on the reference map, across all species
Pyruvate; Acetyl-CoA; 2-Oxoglutarate; Oxaloacetate; Succinate; Thiamin diphosphate; Phosphoenolpyruvate; Succinyl-CoA; Fumarate; (S)-Malate; Citrate; Isocitrate; cis-Aconitate; 2-(alpha-Hydroxyethyl)thiamine diphosphate; Oxalosuccinate; 3-Carboxy-1-hydroxypropyl-ThPP; Enzyme N6-(lipoyl)lysine; Enzyme N6-(dihydrolipoyl)lysine; [Dihydrolipoyllysine-residue succinyltransferase] S-succinyldihydrolipoyllysine; [Dihydrolipoyllysine-residue acetyltransferase] S-acetyldihydrolipoyllysine

This pathway is Citrate cycle (TCA cycle) - Brucella suis bv. 2 Bs364CITA.
KEGG pathway bsuc00020
Class: Metabolism > Carbohydrate metabolism

The citrate cycle (TCA cycle, Krebs cycle) is an important aerobic pathway for the final steps of the oxidation of carbohydrates and fatty acids. The cycle starts with acetyl-CoA, the activated form of acetate, derived from glycolysis and pyruvate oxidation for carbohydrates and from beta oxidation of fatty acids. The two-carbon acetyl group in acetyl-CoA is transferred to the four-carbon compound of oxaloacetate to form the six-carbon compound of citrate. In a series of reactions two carbons in citrate are oxidized to CO2 and the reaction pathway supplies NADH for use in the oxidative phosphorylation and other metabolic processes. The pathway also supplies important precursor metabolites including 2-oxoglutarate. At the end of the cycle the remaining four-carbon part is transformed back to oxaloacetate. According to the genome sequence data, many organisms seem to lack genes for the full cycle, but contain genes for specific segments.

## Modules complete in this genome
  Citrate cycle, first carbon oxidation, oxaloacetate => 2-oxoglutarate (M00010)
  Citrate cycle, second carbon oxidation, 2-oxoglutarate => oxaloacetate (M00011)
  Gluconeogenesis, oxaloacetate => fructose-6P (M00003)
  Citrate cycle (TCA cycle, Krebs cycle) (M00009)
  Pyruvate oxidation, pyruvate => acetyl-CoA (M00307)

## Related pathways
  Glycolysis / Gluconeogenesis; Ascorbate and aldarate metabolism; Fatty acid biosynthesis; Fatty acid degradation; Oxidative phosphorylation; Arginine biosynthesis; Alanine, aspartate and glutamate metabolism; Valine, leucine and isoleucine degradation; Tyrosine metabolism; D-Amino acid metabolism; Glyoxylate and dicarboxylate metabolism
